iEco1301_UTI89 (cslavenc/allofbiologyateth): Nitrogen Metabolism
Organism: an organism or community that the file does not name
11 reactions and 15 genes.

1. 4-(2-Aminoethyl)-1,2-benzenediol:oxygen oxidoreductase(deaminating)(flavin-containing) (r_42A12BOOXPP), EC 1.4.3.6
   Dopamine + O2 + H2O => 3,4-Dihydroxyphenylacetaldehyde + Ammonium + Hydrogen peroxide  (periplasm)
   Genes: NONE

2. allantoinase (r_ALLTN), EC 3.5.2.5
   Allantoin + H2O => Allantoate + H+  (cytosol)
   Genes: UTI89_C0542

3. NADH:flavorubredoxin oxidoreductase (r_NHFRBO)
   H+ + 2 Nitric oxide + Nicotinamide adenine dinucleotide - reduced => Nicotinamide adenine dinucleotide + Nitrous oxide + H2O  (cytosol)
   Genes: UTI89_C3103 and UTI89_C3104

4. Nitrate reductase (Ubiquinol-8) (r_NO3R1BPP), EC 1.7.99.4
   Nitrate [periplasm] + Ubiquinol-8 [cytosol] => Ubiquinone-8 [cytosol] + Nitrite [periplasm] + H2O [periplasm]
   Genes: UTI89_C2513 and UTI89_C2514 and UTI89_C2515 and UTI89_C2516 and UTI89_C2517

5. nitrite Reductase (Ubiquinole-8, periplasm) (r_NTRIR3PP)
   2 H+ [periplasm] + 3 Ubiquinol-8 [cytosol] + Nitrite [periplasm] => 3 Ubiquinone-8 [cytosol] + Ammonium [periplasm] + 2 H2O [periplasm]
   Genes: UTI89_C4698 and UTI89_C4699 and UTI89_C4700 and UTI89_C4701

6. nitrite Reductase (Menaquinole-8, periplasm) (r_NTRIR4PP)
   2 H+ [periplasm] + 3 Menaquinol 8 [cytosol] + Nitrite [periplasm] => 3 Menaquinone 8 [cytosol] + Ammonium [periplasm] + 2 H2O [periplasm]
   Genes: UTI89_C4698 and UTI89_C4699 and UTI89_C4700 and UTI89_C4701

7. Nitrate reductase (Menaquinol-8) (periplasm) (r_NO3R2BPP), EC 1.7.99.4
   Nitrate [periplasm] + Menaquinol 8 [cytosol] => Menaquinone 8 [cytosol] + Nitrite [periplasm] + H2O [periplasm]
   Genes: UTI89_C2513 and UTI89_C2514 and UTI89_C2517

8. nitric oxide dioxygenase (r_NODOX), EC 1.14.12.17
   2 O2 + 2 Nitric oxide + Nicotinamide adenine dinucleotide - reduced => H+ + 2 Nitrate + Nicotinamide adenine dinucleotide  (cytosol)
   Genes: UTI89_C2903

9. nitric oxide dioxygenase (r_NODOY), EC 1.14.12.17
   2 O2 + Nicotinamide adenine dinucleotide phosphate - reduced + 2 Nitric oxide => H+ + 2 Nitrate + Nicotinamide adenine dinucleotide phosphate  (cytosol)
   Genes: UTI89_C2903

10. Tyramine:oxygen oxidoreductase(deaminating)(flavin-containing) (periplasm) (r_TYROXDAPP), EC 1.4.3.6
   Tyramine + O2 + H2O => Ammonium + Hydrogen peroxide + 4-Hydroxyphenylacetaldehyde  (periplasm)
   Genes: NONE

11. Ureidoglycolate hydrolase (r_UGLYCH), EC 3.5.3.19
   (-)-Ureidoglycolate + 2 H+ + H2O => CO2 + Glyoxylate + 2 Ammonium  (cytosol)
   Genes: UTI89_C0536

Genes: NONE, UTI89_C0542, UTI89_C3103, UTI89_C3104, UTI89_C2513, UTI89_C2514, UTI89_C2515, UTI89_C2516, UTI89_C2517, UTI89_C2903, UTI89_C4698, UTI89_C4699, UTI89_C4700, UTI89_C4701, UTI89_C0536